AGORA2 Helicobacter pylori Hp A 4: Fructose and mannose metabolism
Organism: Helicobacter pylori Hp A 4
9 reactions and 11 genes.
Reactions are grouped by the subsystem they have in other AGORA2 strains.

- GDP + H+ + D-Mannose 1-phosphate → GDP-alpha-D-mannose(2-) + phosphate in the cytoplasm. Mannose-1-Phosphate Guanylyltransferase (GDP) (EC 2.7.7.22), encoded by DV56_RS03160 or DV56_RS03160. Rhea 12908; KEGG R00883; MetaNetX MNXR101376.
- GDP-alpha-D-mannose(2-) → GDP-4-dehydro-6-deoxy-alpha-D-mannose(2-) + H2O in the cytoplasm. GDP-D-Mannose Dehydratase (EC 4.2.1.47), encoded by DV56_RS03165 or WP_000659880.1. Rhea 23823; KEGG R00888; MetaNetX MNXR100377.
- GDP-4-dehydro-6-deoxy-alpha-D-mannose(2-) + H+ + NADPH → GDP-L-fucose(2-) + NADP+ in the cytoplasm. GDP-L-Fucose Synthase (EC 1.1.1.271), encoded by DV56_RS03170. Rhea 18888; KEGG R05692; MetaNetX MNXR100108.
- D-Mannose 1-phosphate ⇌ D-Mannose 6-phosphate in the cytoplasm. Phosphomannomutase (EC 5.4.2.8), encoded by DV56_RS09040. Rhea 11143; KEGG R01818; MetaNetX MNXR101729.
- D-Mannose 6-phosphate ⇌ D-Fructose 6-phosphate in the cytoplasm. Mannose-6-Phosphate Isomerase (EC 5.3.1.8), encoded by DV56_RS03160. KEGG R01819; MetaNetX MNXR101382.
- H2O + NAD+ + Salicylaldehyde ⇌ 2 H+ + NADH + Salicylic acid, o-Hydroxybenzoic acid in the cytoplasm. salicylaldehyde:NAD+ oxidoreductase, encoded by DV56_RS08585 or WP_000860897.1.
- D-glucose ⇌ D-Fructose in the cytoplasm. xylose isomerase (EC 5.3.1.5), encoded by WP_000957629.1 or DV56_RS08460. MetaNetX MNXR93649.
- ATP + D-Fructose → ADP + D-Fructose 1-phosphate + H+ in the cytoplasm. Ketohexokinase (EC 2.7.1.3), encoded by WP_025446652.1. Rhea 18148; KEGG R00866; MetaNetX MNXR100936.
- D-Fructose 1-phosphate ⇌ Dihydroxyacetone phosphate + D-Glyceraldehyde in the cytoplasm. D-Fructose 1-Phosphate D-Glyceraldehyde-3-Phosphate-Lyase (EC 4.1.2.13), encoded by DV56_RS03805. Rhea 30854; KEGG R02568; MetaNetX MNXR99460.